Heme synthesis in Streptococcus agalactiae CCUG 44074
Subsystem of AGORA2 Streptococcus agalactiae CCUG 44074, a genome-scale metabolic model of Streptococcus agalactiae CCUG 44074, version 2.01. It holds 7 reactions and 1 gene.

1. Ferrochelatase, Cytosol (FCLTc)
   Fe2+ + Protoporphyrin -> 2 proton + Protoheme  (cytosol)

2. glutamate-1-semialdehyde aminotransferase (G1SAT), EC 5.4.3.8
   L-Glutamate 1-semialdehyde <-> 5-Amino-4-oxopentanoate  (cytosol)

3. Porphobilinogen Synthase (PPBNGS), EC 4.2.1.24
   2 5-Amino-4-oxopentanoate -> 2 Water + proton + Porphobilinogen  (cytosol)

4. Hydroxymethylbilane Synthase (HMBS), EC 2.5.1.61, 4.3.1.8
   Water + 4 Porphobilinogen -> Hydroxymethylbilane + 4 Ammonium  (cytosol)

5. Uroporphyrinogen-Iii Synthase (UPP3S), EC 4.2.1.75
   Hydroxymethylbilane -> Water + Uroporphyrinogen III  (cytosol)

6. Uroporphyrinogen Decarboxylase (Uroporphyrinogen Iii) (UPPDC1), EC 4.1.1.37
   4 proton + Uroporphyrinogen III -> 4 Carbon dioxide + Coproporphyrinogen III  (cytosol)

7. Coproporphyrinogen Oxidase (O2 Required) (CPPPGO), EC 1.3.3.3
   Coproporphyrinogen III + 2 proton + O2 -> 2 Carbon dioxide + 2 Water + Protoporphyrinogen IX  (cytosol)
   Genes: SAG0069_RS116995